FOLATE-SYN-GS1 in Turicimonas muris
Subsystem of YL45 (AGStecher/OMM12-Resource), a genome-scale metabolic model of Turicimonas muris. It holds 21 reactions and 5 genes.

- H2O + GTP → 2 H+ + Formate + 7,8-Dihydroneopterin 3'-triphosphate in the cytosol. GTP 7,8-8,9-dihydrolase (EC 3.5.4.16), encoded by QQQ95758_1.
- H2O + Formamidopyrimidine nucleoside triphosphate ⇌ H+ + Formate + 2,5-Diaminopyrimidine nucleoside triphosphate in the cytosol. formamidopyrimidine nucleoside triphosphate amidohydrolase (EC 3.5.4.16), encoded by QQQ95758_1.
- 2,5-Diaminopyrimidine nucleoside triphosphate ⇌ 2,5-Diamino-6-(5'-triphosphoryl-3',4'-trihydroxy-2'-oxopentyl)- amino-4-oxopyrimidine in the cytosol. 2,5-Diaminopyrimidine nucleoside triphosphate mutase (EC 3.5.4.16), encoded by QQQ95758_1.
- 2,5-Diamino-6-(5'-triphosphoryl-3',4'-trihydroxy-2'-oxopentyl)- amino-4-oxopyrimidine → H2O + 7,8-Dihydroneopterin 3'-triphosphate in the cytosol. 2-Amino-4-hydroxy-6-(erythro-1,2,3-trihydroxypropyl) dihydropteridine triphosphate hydrolase (EC 3.5.4.16), encoded by QQQ95758_1.
- 3 H2O + 7,8-Dihydroneopterin 3'-triphosphate → 3 Phosphate + 2 H+ + Dihydroneopterin in the cytosol. 2-Amino-4-hydroxy-6-(erythro-1,2,3-trihydroxypropyl) dihydropteridine triphosphate phosphohydrolase (alkaline optimum) (EC 3.1.3.2, 3.1.3.1), encoded by QQQ96166_1.
- Dihydroneopterin → 6-hydroxymethyl dihydropterin + Glycolaldehyde in the cytosol. 2-amino-4-hydroxy-6-(D-erythro-1,2,3-trihydroxypropyl)-7,8-dihydropteridine glycolaldehyde-lyase (EC 4.1.2.25), no gene assigned.
- ABEE + 6-hydroxymethyl dihydropterin → H2O + Dihydropteroate in the cytosol. 2-amino-4-hydroxy-6-hydroxymethyl-7,8-dihydropteridine:4-aminobenzoate 2-amino-4-hydroxydihydropteridine-6-methenyltransferase (EC 2.5.1.15), encoded by QQQ96079_1.
- ATP + L-Glutamate + Dihydropteroate → Phosphate + H+ + ADP + Dihydrofolate in the cytosol. 7,8-dihydropteroate:L-glutamate ligase (ADP-forming) (EC 6.3.2.12), encoded by QQQ96739_1.
- NAD + Tetrahydrofolate ⇌ H+ + NADH + Dihydrofolate in the cytosol. 5,6,7,8-Tetrahydrofolate:NAD+ oxidoreductase (EC 1.5.1.3, 1.5.1.4), encoded by QQQ97949_1.
- NADP + Tetrahydrofolate ⇌ H+ + NADPH + Dihydrofolate in the cytosol. 5,6,7,8-Tetrahydrofolate:NADP+ oxidoreductase (EC 1.5.1.3, 1.5.1.4), encoded by QQQ97949_1.
- NAD + Dihydrofolate ⇌ H+ + NADH + Folate in the cytosol. Dihydrofolate:NAD+ oxidoreductase (EC 1.5.1.3, 1.5.1.4), encoded by QQQ97949_1.
- H+ + NADPH + Folate → NADP + Dihydrofolate in the cytosol. Dihydrofolate:NADP+ oxidoreductase (EC 1.5.1.3, 1.5.1.4), encoded by QQQ97949_1.
- 2 H+ + 2 NADPH + Folate → 2 NADP + Tetrahydrofolate in the cytosol. 5,6,7,8-tetrahydrofolate:NADP+ oxidoreductase (EC 1.5.1.3, 1.5.1.4), encoded by QQQ97949_1.
- 2 H+ + 2 NADH + Folate → 2 NAD + Tetrahydrofolate in the cytosol. 5,6,7,8-Tetrahydrofolate:NAD+ oxidoreductase (EC 1.5.1.3, 1.5.1.4), encoded by QQQ97949_1.
- H2O + GTP → H+ + Formamidopyrimidine nucleoside triphosphate in the cytosol. GTP 8,9-hydrolase (EC 3.5.4.16), encoded by QQQ95758_1.
- H2O + Glycerone-phosphate → Phosphate + Glycerone in the cytosol. Glycerone phosphate phosphohydrolase (alkaline optimum) (EC 3.1.3.2), encoded by QQQ96166_1.
- ATP + L-Glutamate + 10-Formyltetrahydrofolate → Phosphate + H+ + ADP + 10-Formyl-THF-L-glutamate in the cytosol. 10-Formyltetrahydrofolate:L-glutamate ligase (ADP-forming) (EC 6.3.2.12), encoded by QQQ96739_1.
- H2O + Thiamine phosphate → Phosphate + Thiamin in the cytosol. thiamin monophosphate phosphohydrolase (EC 3.1.3.2), encoded by QQQ96166_1.
- H2O + 4-Nitrophenyl phosphate → Phosphate + PNP in the cytosol. 4-Nitrophenyl phosphate phosphohydrolase (EC 3.1.3.2), encoded by QQQ96166_1.
- ABEE + 2-Amino-4-hydroxy-6-hydroxymethyl-7-8-dihydropteridinediphosphate → PPi + H+ + Dihydropteroate in the cytosol. 2-amino-4-hydroxy-6-hydroxymethyl-7,8-dihydropteridine-diphosphate:4-aminobenzoate 2-amino-4-hydroxydihydropteridine-6-methenyltransferase (EC 2.5.1.15), encoded by QQQ96079_1.
- H2O + ethylphosphate → Phosphate + Ethanol in the cytosol. alkaline phosphatase (EC 3.1.3.2, 3.1.3.1), encoded by QQQ96166_1.